Fatty acid biosynthesis in Klebsiella pneumoniae UHKPC23
Subsystem of AGORA2 Klebsiella pneumoniae UHKPC23, a genome-scale metabolic model of Klebsiella pneumoniae UHKPC23, version 2.01. It holds 3 reactions and 4 genes.
Reactions are grouped by the subsystem they have in other AGORA2 strains.

1. 3-Hydroxy-OPC4-CoA :NAD+ Oxidoreductase (HOPC4OR)
   3-Hydroxy-OPC4-CoA + NAD+ <-> 3-Oxo-OPC4-CoA + H+ + NADH  (cytoplasm)
   Genes: WP_071526697.1 or HK30_RS00290 or HK30_RS18680 or HK30_RS07400

2. 3-Hydroxy-OPC6-CoA:NAD+ Oxidoreductase (HOPC6OR)
   3-Hydroxy-OPC6-CoA + NAD+ <-> 3-Oxo-OPC6-CoA + H+ + NADH  (cytoplasm)
   Genes: HK30_RS00290 or WP_071526697.1 or HK30_RS18680 or HK30_RS07400

3. 3-Hydroxy-OPC8-CoA:NAD+ Oxidoreductase (HOPC8OR)
   3-Hydroxy-OPC8-CoA + NAD+ <-> 3-Oxo-OPC8-CoA + H+ + NADH  (cytoplasm)
   Genes: HK30_RS07400 or HK30_RS18680 or HK30_RS00290 or WP_071526697.1